Peptide metabolism in Yersinia pseudotuberculosis B 7194
Subsystem of AGORA2 Yersinia pseudotuberculosis B 7194, a genome-scale metabolic model of Yersinia pseudotuberculosis B 7194, version 2.01. It holds 18 reactions and 10 genes.

1. Hydrolysis of L-alanyl-L-aspartate, EC 3.4.11.23
   L-alanyl-L-aspartate + H2O <-> L-alanine + L-aspartate  (cytosol)
   Genes: (map [WP_002209416.1] or QZ34_RS06710 or QZ34_RS04355) or QZ34_RS14860 or (QZ34_RS15550 or QZ34_RS17480) or QZ34_RS08920 or QZ34_RS13735 or (QZ34_RS15775 or pepB [WP_011192810.1])

2. Hydrolysis of L-alanyl-L-glutamine, EC 3.4.11.23
   L-alanyl-L-glutamine + H2O <-> L-alanine + L-glutamine  (cytosol)
   Genes: (map [WP_002209416.1] or QZ34_RS06710 or QZ34_RS04355) or QZ34_RS14860 or (QZ34_RS15550 or QZ34_RS17480) or QZ34_RS08920 or QZ34_RS13735 or (pepB [WP_011192810.1] or QZ34_RS15775)

3. Hydrolysis of L-alanyl-L-glutamate, EC 3.4.11.23
   L-alanyl-L-glutamate + H2O <-> L-alanine + L-glutamate  (cytosol)
   Genes: (QZ34_RS04355 or map [WP_002209416.1] or QZ34_RS06710) or QZ34_RS14860 or (QZ34_RS15550 or QZ34_RS17480) or QZ34_RS08920 or QZ34_RS13735 or (QZ34_RS15775 or pepB [WP_011192810.1])

4. Hydrolysis of L-alanylglycine, EC 3.4.11.23
   L-alanylglycine + H2O <-> L-alanine + Glycine  (cytosol)
   Genes: (QZ34_RS04355 or map [WP_002209416.1] or QZ34_RS06710) or QZ34_RS14860 or (QZ34_RS17480 or QZ34_RS15550) or QZ34_RS08920 or QZ34_RS13735 or (QZ34_RS15775 or pepB [WP_011192810.1])

5. Hydrolysis of L-alanyl-L-histidine, EC 3.4.11.23
   L-alanyl-L-histidine + H2O <-> L-alanine + L-histidine  (cytosol)
   Genes: (map [WP_002209416.1] or QZ34_RS06710 or QZ34_RS04355) or QZ34_RS14860 or (QZ34_RS17480 or QZ34_RS15550) or QZ34_RS08920 or QZ34_RS13735 or (QZ34_RS15775 or pepB [WP_011192810.1])

6. Hydrolysis of L-alanyl-L-leucine, EC 3.4.11.23
   L-alanyl-L-leucine + H2O <-> L-alanine + L-leucine  (cytosol)
   Genes: (QZ34_RS04355 or map [WP_002209416.1] or QZ34_RS06710) or QZ34_RS14860 or (QZ34_RS15550 or QZ34_RS17480) or QZ34_RS08920 or QZ34_RS13735 or (pepB [WP_011192810.1] or QZ34_RS15775)

7. Hydrolysis of L-alanyl-L-threonine, EC 3.4.11.23
   L-alanyl-L-threonine + H2O <-> L-alanine + L-threonine  (cytosol)
   Genes: (QZ34_RS04355 or QZ34_RS06710 or map [WP_002209416.1]) or QZ34_RS14860 or (QZ34_RS17480 or QZ34_RS15550) or QZ34_RS08920 or QZ34_RS13735 or (pepB [WP_011192810.1] or QZ34_RS15775)

8. Hydrolysis of L-methionyl-L-alanine, EC 3.4.11.23
   H2O + L-methionyl-L-alanine <-> L-alanine + L-methionine  (cytosol)
   Genes: (map [WP_002209416.1] or QZ34_RS06710 or QZ34_RS04355) or QZ34_RS14860 or (QZ34_RS17480 or QZ34_RS15550) or QZ34_RS08920 or QZ34_RS13735 or (QZ34_RS15775 or pepB [WP_011192810.1])

9. Hydrolysis of Glycyl-L-methionine, EC 3.4.11.23
   Glycyl-L-methionine + H2O <-> Glycine + L-methionine  (cytosol)
   Genes: (QZ34_RS04355 or map [WP_002209416.1] or QZ34_RS06710) or QZ34_RS14860 or (QZ34_RS17480 or QZ34_RS15550) or QZ34_RS08920 or QZ34_RS13735 or (pepB [WP_011192810.1] or QZ34_RS15775)

10. Hydrolysis of Glycyl-L-asparagine, EC 3.4.11.23
   Glycyl-L-asparagine + H2O <-> L-asparagine + Glycine  (cytosol)
   Genes: (QZ34_RS04355 or QZ34_RS06710 or map [WP_002209416.1]) or QZ34_RS14860 or (QZ34_RS15550 or QZ34_RS17480) or QZ34_RS08920 or QZ34_RS13735 or (QZ34_RS15775 or pepB [WP_011192810.1])

11. Hydrolysis of Glycyl-L-aspartate, EC 3.4.11.23
   Glycyl-L-aspartate + H2O <-> L-aspartate + Glycine  (cytosol)
   Genes: (map [WP_002209416.1] or QZ34_RS06710 or QZ34_RS04355) or QZ34_RS14860 or (QZ34_RS15550 or QZ34_RS17480) or QZ34_RS08920 or QZ34_RS13735 or (pepB [WP_011192810.1] or QZ34_RS15775)

12. Hydrolysis of Glycyl-L-glutamine, EC 3.4.11.23
   Glycyl-L-glutamine + H2O <-> L-glutamine + Glycine  (cytosol)
   Genes: (QZ34_RS06710 or map [WP_002209416.1] or QZ34_RS04355) or QZ34_RS14860 or (QZ34_RS15550 or QZ34_RS17480) or QZ34_RS08920 or QZ34_RS13735 or (QZ34_RS15775 or pepB [WP_011192810.1])

13. Hydrolysis of Glycyl-L-glutamate, EC 3.4.11.23
   Glycyl-L-glutamate + H2O <-> L-glutamate + Glycine  (cytosol)
   Genes: (QZ34_RS04355 or QZ34_RS06710 or map [WP_002209416.1]) or QZ34_RS14860 or (QZ34_RS15550 or QZ34_RS17480) or QZ34_RS08920 or QZ34_RS13735 or (pepB [WP_011192810.1] or QZ34_RS15775)

14. Hydrolysis of Glycylleucine, EC 3.4.11.2
   Glycylleucine + H2O <-> Glycine + L-leucine  (cytosol)
   Genes: (QZ34_RS06710 or map [WP_002209416.1] or QZ34_RS04355) or QZ34_RS14860 or (QZ34_RS15550 or QZ34_RS17480) or QZ34_RS08920 or QZ34_RS13735 or (pepB [WP_011192810.1] or QZ34_RS15775)

15. Hydrolysis of Glycylphenylalanine, EC 3.4.11.2
   Glycylphenylalanine + H2O <-> Glycine + L-phenylalanine  (cytosol)
   Genes: (QZ34_RS06710 or map [WP_002209416.1] or QZ34_RS04355) or QZ34_RS14860 or (QZ34_RS15550 or QZ34_RS17480) or QZ34_RS08920 or QZ34_RS13735 or (pepB [WP_011192810.1] or QZ34_RS15775)

16. Hydrolysis of Prolylglycine, EC 3.4.13.18
   Glycylproline + H2O <-> Glycine + L-proline  (cytosol)
   Genes: (QZ34_RS04355 or QZ34_RS06710 or map [WP_002209416.1]) or QZ34_RS14860 or (QZ34_RS17480 or QZ34_RS15550) or QZ34_RS08920 or QZ34_RS13735 or (pepB [WP_011192810.1] or QZ34_RS15775)

17. Hydrolysis of Glycyl-L-tyrosine, EC 3.4.11.23
   Glycyl-L-tyrosine + H2O <-> Glycine + L-tyrosine  (cytosol)
   Genes: (QZ34_RS04355 or QZ34_RS06710 or map [WP_002209416.1]) or QZ34_RS14860 or (QZ34_RS15550 or QZ34_RS17480) or QZ34_RS08920 or QZ34_RS13735 or (QZ34_RS15775 or pepB [WP_011192810.1])

18. Gly-Cys aminopeptidase
   Gly-Cys + H2O -> L-cysteine + Glycine  (cytosol)
   Genes: (QZ34_RS06710 or map [WP_002209416.1] or QZ34_RS04355) or QZ34_RS14860 or (QZ34_RS17480 or QZ34_RS15550) or QZ34_RS08920 or QZ34_RS13735 or (pepB [WP_011192810.1] or QZ34_RS15775)

Genes: map, QZ34_RS06710, QZ34_RS04355, QZ34_RS14860, QZ34_RS15550, QZ34_RS17480, QZ34_RS08920, QZ34_RS13735, QZ34_RS15775, pepB